Lactobacillus sp. UMNPBX16 (Tjmoutinho/Lactobacillus): Reactions with no subsystem (part 2 of 2)
Organism: Lactobacillus sp. UMNPBX16
291 reactions and 182 genes.

reaction | equation | compartment | EC | gene rule | PMID
rxn00557_c: ITP:D-fructose-6-phosphate 1-phosphotransferase | ITP + D-fructose-6-phosphate <-> H+ + IDP + D-fructose-1,6-bisphosphate | cytosol | 2.7.1.11 | 2042031_._3_._peg_._1682 or 2042031_._3_._peg_._1683 | -
rxn00556_c: UTP:D-fructose-6-phosphate 1-phosphotransferase | UTP + D-fructose-6-phosphate <-> UDP + H+ + D-fructose-1,6-bisphosphate | cytosol | 2.7.1.11 | 2042031_._3_._peg_._1682 or 2042031_._3_._peg_._1683 | -
rxn04043_c: ADP:D-fructose-6-phosphate 1-phosphotransferase | ADP + D-fructose-6-phosphate <-> AMP + 2 H+ + D-fructose-1,6-bisphosphate | cytosol | 2.7.1.146 | 2042031_._3_._peg_._484 | -
rxn00554_c: CTP:D-fructose-6-phosphate 1-phosphotransferase | CTP + D-fructose-6-phosphate <-> H+ + CDP + D-fructose-1,6-bisphosphate | cytosol | 2.7.1.11 | 2042031_._3_._peg_._1682 or 2042031_._3_._peg_._1683 | -
rxn00546_c: D-Mannitol-1-phosphate:NAD+ 5-oxidoreductase | NAD + D-mannitol-1-phosphate <-> NADH + H+ + D-fructose-6-phosphate | cytosol | 1.1.1.17 | 2042031_._3_._peg_._1605 or 2042031_._3_._peg_._1605 | -
rxn00559_c: D-mannose-6-phosphate aldose-ketose-isomerase | D-mannose-6-phosphate <-> D-fructose-6-phosphate | cytosol | 5.3.1.8 | 2042031_._3_._peg_._255 | -
rxn00558_c: D-glucose-6-phosphate aldose-ketose-isomerase | D-glucose-6-phosphate <-> D-fructose-6-phosphate | cytosol | 5.3.1.9 | 2042031_._3_._peg_._249 | -
rxn08936_c: Maltodextrin glucosidase (maltoheptaose) | H2O + Maltoheptaose <-> D-Glucose + Maltohexaose | cytosol | - | 2042031_._3_._peg_._641 | -
rxn09978_c: beta-glucosidase (methyl-alpha-D-glucoside) | H2O + alpha-Methyl-D-glucoside <-> D-Glucose + Methanol | cytosol | 3.2.1.21 | 2042031_._3_._peg_._1343 or 2042031_._3_._peg_._1515 | -
rxn09979_c: beta-glucosidase | H2O + beta-Methylglucoside <-> D-Glucose + Methanol | cytosol | 3.2.1.21 | 2042031_._3_._peg_._1343 or 2042031_._3_._peg_._1515 | -
rxn03462_c: Gal-beta1->3GalNAc-beta1->4Gal-beta1->4Glc-beta1->1'Cer galactohydrolase | H2O + GA1 <-> Galactose + GA2 | cytosol | 3.2.1.23 | 2042031_._3_._peg_._1367 or 2042031_._3_._peg_._1373 | -
rxn06752_c: rxn06752 | H2O + GM2 <-> Neu5Ac + GA2 | cytosol | 3.2.1.18 | 2042031_._3_._peg_._1343 or 2042031_._3_._peg_._1515 | -
rxn06394_c: rxn06394 | Neu5Ac + LacCer <-> H2O + GM3 | cytosol | 3.2.1.18 | 2042031_._3_._peg_._1343 or 2042031_._3_._peg_._1515 | -
rxn03467_c: rxn03467 | H2O + GT1b <-> Neu5Ac + GD1b | cytosol | 3.2.1.18 | 2042031_._3_._peg_._1343 or 2042031_._3_._peg_._1515 | -
rxn06760_c: rxn06760 | Neu5Ac + GM1 <-> H2O + GD1a | cytosol | 3.2.1.18 | 2042031_._3_._peg_._1343 or 2042031_._3_._peg_._1515 | -
rxn03185_c: rxn03185 | CMP-N-acetylneuraminate + GD1a <-> CMP + H+ + GT1b | cytosol | 2.4.99.8 | 2042031_._3_._peg_._1167 | -
rxn06759_c: rxn06759 | CMP-N-acetylneuraminate + GM1 <-> CMP + H+ + GD1b | cytosol | 2.4.99.8 | 2042031_._3_._peg_._1167 | -
rxn05814_c: ATP:nucleoside-phosphate phosphotransferase | ATP + Nucleoside phosphate <-> ADP + NDP | cytosol | 2.7.4.4 | 2042031_._3_._peg_._1163 | -
rxn08308_c: CDP-diacylglycerol synthetase (n-C14:1) | CTP + 1,2-ditetradec-7-enoyl-sn-glycerol 3-phosphate <-> PPi + H+ + CDP-1,2-ditetradec-7-enoylglycerol | cytosol | 2.7.7.41 | 2042031_._3_._peg_._1294 | -
rxn08971_c: NADH dehydrogenase (menaquinone-8 & 0 protons) | NADH + H+ + Menaquinone 8 -> NAD + Menaquinol 8 | cytosol | 1.6.5.3 | 2042031_._3_._peg_._1420 | -
rxn08976_c: quinone reductase | NADH + H+ + 2-Demethylmenaquinone 8 -> NAD + 2-Demethylmenaquinol 8 | cytosol | 1.6.5.2, 1.6.5.3 | 2042031_._3_._peg_._1420 | -
rxn02687_c: rxn02687 | NAD + (R)-Mandelate <-> NADH + H+ + Benzoylformate | cytosol | 1.1.1.379, 1.2.1.- | 2042031_._3_._peg_._1498 | -
rxn02703_c: ATP:sedoheptulose 1-phosphotransferase | ATP + Volemulose <-> ADP + Sedoheptulose 1-phosphate | cytosol | 2.7.1.3 | 2042031_._3_._peg_._685 | -
rxn08521_c: reduced-riboflavin:NAD+ oxidoreductase | NADH + 2 H+ + Riboflavin <-> NAD + Reduced riboflavin | cytosol | 1.5.1.30, 1.5.1.41 | 2042031_._3_._peg_._1170 | -
rxn10060_c: NAD kinase (dTTP) | NAD + TTP <-> NADP + H+ + dTDP | cytosol | 2.7.1.23 | 2042031_._3_._peg_._421 | -
rxn12638_c: methionyl aminopeptidase | H2O + gly-pro-L -> Glycine + L-Proline | cytosol | - | 2042031_._3_._peg_._454 or 2042031_._3_._peg_._1174 | -
rxn10222_c: isotetradecanoyl-phosphatidate cytidylyltransferase | CTP + 1,2-diisotetradecanoyl-sn-glycerol 3-phosphate <-> PPi + H+ + CDP-1,2-diisotetradecanoylglycerol | cytosol | 2.7.7.41 | 2042031_._3_._peg_._1294 | -
rxn08792_c: lactate oxidation | L-Lactate + Ubiquinone-8 -> Pyruvate + Ubiquinol-8 | cytosol | 1.1.2.3 | 2042031_._3_._peg_._1970 or 2042031_._3_._peg_._349 or 2042031_._3_._peg_._414 or 2042031_._3_._peg_._990 | -
rxn03848_c: Biuret amidohydrolase | H2O + H+ + Biuret <-> CO2 + NH3 + Urea | cytosol | 3.5.1.84 | 2042031_._3_._peg_._1221 or 2042031_._3_._peg_._2053 | -
rxn03406_c: Undecaprenyl-diphospho-N-acetylmuramoyl-(N-acetylglucosamine)- | ATP + NH3 + Undecaprenyl-diphospho-N-acetylmuramoyl-(N-acetylglucosamine)-L-alanyl-D-glutamyl-L-lysyl-D-alanyl-D-alanine -> ADP + Phosphate + H+ + Undecaprenyl-diphospho-N-acetylmuramoyl-(N-acetylglucosamine)-L-alanyl-D-glutaminyl-L-lysyl-D-alanyl-D-alanine | cytosol | 6.3.1.2 | 2042031_._3_._peg_._1322 | -
rxn09562_c: guanylate kinase (GMP:dATP) | H+ + dATP + GMP <-> GDP + dADP | cytosol | - | 2042031_._3_._peg_._1163 | -
rxn03282_c: rxn03282 | NAD + 5beta-Cholestane-3alpha,7alpha,26-triol <-> NADH + H+ + 3alpha,7alpha-Dihydroxy-5beta-cholestan-26-al | cytosol | 1.1.1.1 | 2042031_._3_._peg_._413 | -
rxn01259_c: Isomaltose 6-alpha-D-glucanohydrolase | H2O + Brachiose -> 2 D-Glucose | cytosol | 3.2.1.10 | 2042031_._3_._peg_._641 | -
rxn13784_c: RNA transcription | -> RNA transcription | cytosol | - | (2042031_._3_._peg_._2057 or 2042031_._3_._peg_._976) and 2042031_._3_._peg_._1140 and 2042031_._3_._peg_._1289 and 2042031_._3_._peg_._1848 and 2042031_._3_._peg_._1849 and 2042031_._3_._peg_._2115 and 2042031_._3_._peg_._762 and 2042031_._3_._peg_._943 and 2042031_._3_._peg_._975 | -
rxn08798_c: Lysophospholipase L1 (2-acylglycerophosphotidate, n-C14:1) (periplasm) | H2O + 1-tetradec-7-enoyl-sn-glycerol 3-phosphate -> 2 H+ + Glycerol-3-phosphate + tetradecenoate | cytosol | 3.1.1.5 | 2042031_._3_._peg_._1051 | -
rxn08306_c: CDP-diacylglycerol synthetase (n-C12:0) | CTP + 1,2-didodecanoyl-sn-glycerol 3-phosphate <-> PPi + H+ + CDP-1,2-didodecanoylglycerol | cytosol | 2.7.7.41 | 2042031_._3_._peg_._1294 | -
rxn02379_c: alpha-D-Hexose 1-phosphate 1,6-phosphomutase | alpha-D-Hexose 1-phosphate <-> alpha-D-Hexose 6-phosphate | cytosol | 5.4.2.2 | 2042031_._3_._peg_._638 | -
rxn03618_c: formaldehyde:NAD+ oxidoreductase (mycothiol-formylating) | NAD + Formaldehyde + Mycothiol <-> NADH + H+ + S-Formylmycothiol | cytosol | 1.2.1.-, 1.2.1.66 | 2042031_._3_._peg_._1498 | -
rxn01133_c: Acetyl-CoA:maltose O-acetyltransferase | Acetyl-CoA + Maltose -> CoA + Acetyl-maltose | cytosol | 2.3.1.79 | 2042031_._3_._peg_._68 | -
rxn12643_c: aminopeptidase | H2O + Ala-Leu -> L-Alanine + L-Leucine | cytosol | 3.4.13.18 | 2042031_._3_._peg_._454 or 2042031_._3_._peg_._1174 | -
rxn10294_c: isotetradecanoyl-lipoteichoic acid synthesis (n=24), linked, unsubstituted | 24 CDPglycerol + Diglucosyl-1,2 diisotetradecanoylglycerol <-> 24 CMP + 24 H+ + Isotetradecanoyllipoteichoic acid (n=24), linked, unsubstituted | cytosol | 2.7.8.12 | 2042031_._3_._peg_._35 | -
rxn10321_c: isotetradecanoyl-lipoteichoic acid synthesis (n=24), unlinked, D-alanine substituted | 24 ATP + 24 D-Alanine + Isotetradecanoyllipoteichoic acid (n=24), linked, unsubstituted -> 24 PPi + 24 AMP + 48 H+ + Isotetradecanoyllipoteichoic acid (n=24), linked, D-alanine substituted | cytosol | - | 2042031_._3_._peg_._1714 | -
rxn10303_c: isotetradecanoyl-lipoteichoic acid synthesis (n=24), linked, glucose substituted | 24 UDP-glucose + Isotetradecanoyllipoteichoic acid (n=24), linked, unsubstituted <-> 24 UDP + Isotetradecanoyllipoteichoic acid (n=24), linked, glucose substituted | cytosol | 2.4.1.52 | 2042031_._3_._peg_._39 | -
rxn05872_c: Secondary_alcohol:NAD+ oxidoreductase | NAD + Secondary alcohol <-> NADH + H+ + Ketone | cytosol | 1.1.1.1 | 2042031_._3_._peg_._413 | -
rxn13782_c: Protein biosynthesis | -> Protein biosynthesis | cytosol | - | (2042031_._3_._peg_._122 or 2042031_._3_._peg_._8) and (2042031_._3_._peg_._1315 or 2042031_._3_._peg_._902) and (2042031_._3_._peg_._269 or 2042031_._3_._peg_._956) and 2042031_._3_._peg_._1033 and 2042031_._3_._peg_._1127 and 2042031_._3_._peg_._1130 and 2042031_._3_._peg_._1152 and 2042031_._3_._peg_._1160 and 2042031_._3_._peg_._1175 and 2042031_._3_._peg_._1176 and 2042031_._3_._peg_._1299 and 2042031_._3_._peg_._130 and 2042031_._3_._peg_._1425 and 2042031_._3_._peg_._1432 and 2042031_._3_._peg_._1553 and 2042031_._3_._peg_._184 and 2042031_._3_._peg_._1995 and 2042031_._3_._peg_._1996 and 2042031_._3_._peg_._2012 and 2042031_._3_._peg_._207 and 2042031_._3_._peg_._2090 and 2042031_._3_._peg_._2117 and 2042031_._3_._peg_._2118 and 2042031_._3_._peg_._2128 and 2042031_._3_._peg_._222 and 2042031_._3_._peg_._25 and 2042031_._3_._peg_._26 and 2042031_._3_._peg_._27 and 2042031_._3_._peg_._351 and 2042031_._3_._peg_._352 and 2042031_._3_._peg_._378 and 2042031_._3_._peg_._379 and 2042031_._3_._peg_._732 and 2042031_._3_._peg_._749 and 2042031_._3_._peg_._751 and 2042031_._3_._peg_._753 and 2042031_._3_._peg_._761 and 2042031_._3_._peg_._810 and 2042031_._3_._peg_._811 and 2042031_._3_._peg_._844 and 2042031_._3_._peg_._888 and 2042031_._3_._peg_._898 and 2042031_._3_._peg_._909 and 2042031_._3_._peg_._910 and 2042031_._3_._peg_._936 and 2042031_._3_._peg_._937 and 2042031_._3_._peg_._942 and 2042031_._3_._peg_._944 and 2042031_._3_._peg_._945 and 2042031_._3_._peg_._946 and 2042031_._3_._peg_._950 and 2042031_._3_._peg_._951 and 2042031_._3_._peg_._952 and 2042031_._3_._peg_._953 and 2042031_._3_._peg_._954 and 2042031_._3_._peg_._955 and 2042031_._3_._peg_._957 and 2042031_._3_._peg_._958 and 2042031_._3_._peg_._959 and 2042031_._3_._peg_._960 and 2042031_._3_._peg_._961 and 2042031_._3_._peg_._962 and 2042031_._3_._peg_._963 and 2042031_._3_._peg_._964 and 2042031_._3_._peg_._965 and 2042031_._3_._peg_._966 and 2042031_._3_._peg_._967 and 2042031_._3_._peg_._968 and 2042031_._3_._peg_._969 and 2042031_._3_._peg_._970 and 2042031_._3_._peg_._972 and 2042031_._3_._peg_._973 and 2042031_._3_._peg_._980 and 2042031_._3_._peg_._984 and 2042031_._3_._peg_._996 | -
rxn08310_c: CDP-diacylglycerol synthetase (n-C16:1) | CTP + 1,2-dihexadec-9-enoyl-sn-glycerol 3-phosphate <-> PPi + H+ + CDP-1,2-dihexadec-9-enoylglycerol | cytosol | 2.7.7.41 | 2042031_._3_._peg_._1294 | -
rxn10224_c: anteisopentadecanoyl-phosphatidate cytidylyltransferase | CTP + 1,2-dianteisopentadecanoyl-sn-glycerol 3-phosphate <-> PPi + H+ + CDP-1,2-dianteisopentadecanoylglycerol | cytosol | 2.7.7.41 | 2042031_._3_._peg_._1294 | -
rxn08847_c: Lysophospholipase L2 (2-acylglycerophosphoglycerol, n-C14:1) | H2O + 2-Acyl-sn-glycero-3-phosphoglycerol tetradec-7-enoyl -> H+ + Glycerophosphoglycerol + tetradecenoate | cytosol | 3.1.1.5 | 2042031_._3_._peg_._1051 | -
rxn09989_c: Maltodextrin glucosidase (dextrin) | 5 H2O + Dextrin -> 6 D-Glucose | cytosol | - | 2042031_._3_._peg_._641 | -
rxn02737_c: UDPglucosamine 4-epimerase | UDP-glucosamine <-> UDP-galactosamine | cytosol | 5.1.3.16 | 2042031_._3_._peg_._1360 | -
rxn08025_c: Arbutin 6-phosphate glucohydrolase | H2O + Arbutin-6P <-> D-glucose-6-phosphate + Quinol | cytosol | 3.2.1.86 | 2042031_._3_._peg_._1505 or 2042031_._3_._peg_._1512 or 2042031_._3_._peg_._1515 or 2042031_._3_._peg_._273 | -
rxn09992_c: 6-phospho-beta-glucosidase | H2O + Salicin-6P -> D-glucose-6-phosphate + Saligenin | cytosol | - | 2042031_._3_._peg_._1505 or 2042031_._3_._peg_._1512 or 2042031_._3_._peg_._1515 or 2042031_._3_._peg_._273 | -
rxn00265_c: citrate oxaloacetate-lyase (forming acetate from the pro-S carboxymethyl group of citrate) | Citrate <-> Acetate + Oxaloacetate | cytosol | 4.1.3.6 | 2042031_._3_._peg_._1977 or 2042031_._3_._peg_._1978 or 2042031_._3_._peg_._1976 | -
rxn01754_c: ATP:erythritol 4-phosphotransferase | ATP + Phycite <-> ADP + D-Erythritol 4-phosphate | cytosol | 2.7.1.27 | 2042031_._3_._peg_._646 | -
rxn04132_c: rxn04132 | H2O + 5-Hydroxyisourate -> CO2 + H+ + (R)-Allantoin | cytosol | - | - | -
rxn08793_c: L-Lactate dehydrogenase (menaquinone) | L-Lactate + Menaquinone 8 -> Pyruvate + Menaquinol 8 | cytosol | 1.1.2.3 | 2042031_._3_._peg_._1970 or 2042031_._3_._peg_._349 or 2042031_._3_._peg_._414 or 2042031_._3_._peg_._990 | -
rxn10296_c: anteisopentadecanoyl-lipoteichoic acid synthesis (n=24), linked, unsubstituted | 24 CDPglycerol + Diglucosyl-1,2 dianteisopentadecanoylglycerol <-> 24 CMP + 24 H+ + Anteisopentadecanoyllipoteichoic acid (n=24), linked, unsubstituted | cytosol | 2.7.8.12 | 2042031_._3_._peg_._35 | -
rxn10305_c: anteisopentadecanoyl-lipoteichoic acid synthesis (n=24), linked, glucose substituted | 24 UDP-glucose + Anteisopentadecanoyllipoteichoic acid (n=24), linked, unsubstituted <-> 24 UDP + Anteisopentadecanoyllipoteichoic acid (n=24), linked, glucose substituted | cytosol | 2.4.1.52 | 2042031_._3_._peg_._39 | -
rxn10323_c: anteisopentadecanoyl-lipoteichoic acid synthesis (n=24), unlinked, D-alanine substituted | 24 ATP + 24 D-Alanine + Anteisopentadecanoyllipoteichoic acid (n=24), linked, unsubstituted -> 24 PPi + 24 AMP + 47 H+ + Anteisopentadecanoyllipoteichoic acid (n=24), linked, D-alanine substituted | cytosol | - | 2042031_._3_._peg_._1714 | -
rxn08840_c: Lysophospholipase L2 (2-acylglycerophosphoethanolamine, n-C14:1) | H2O + 2-Acyl-sn-glycero-3-phosphoethanolamine tetradec-7-enoyl -> H+ + Glycerophosphoethanolamine + tetradecenoate | cytosol | 3.1.1.5 | 2042031_._3_._peg_._1051 | -
rxn06197_c: ATP:protein-L-histidine N(pi)-phosphotransferase | ATP + Protein histidine <-> ADP + H+ + Protein N-pros-phosphohistidine | cytosol | 2.7.13.1 | 2042031_._3_._peg_._1401 or 2042031_._3_._peg_._258 or 2042031_._3_._peg_._643 | -
rxn08312_c: CDP-diacylglycerol synthetase (n-C18:1) | CTP + 1,2-dioctadec-11-enoyl-sn-glycerol 3-phosphate <-> PPi + H+ + CDP-1,2-dioctadec-11-enoylglycerol | cytosol | 2.7.7.41 | 2042031_._3_._peg_._1294 | -
rxn06750_c: rxn06750 | CMP-N-acetylneuraminate + GM2 <-> CMP + H+ + GD2 | cytosol | 2.4.99.8 | 2042031_._3_._peg_._1167 | -
rxn08309_c: CDP-diacylglycerol synthetase (n-C16:0) | CTP + 1,2-dihexadecanoyl-sn-glycerol 3-phosphate <-> PPi + H+ + CDP-1,2-dihexadecanoylglycerol | cytosol | 2.7.7.41 | 2042031_._3_._peg_._1294 | -
rxn06870_c: [Protein]-L-serine epimerase | Protein serine <-> [Protein]-D-serine | cytosol | 5.1.1.16 | 2042031_._3_._peg_._836 | -
rxn00773_c: ADP:D-ribose-5-phosphate adenylyltransferase | ADP + ribose-5-phosphate <-> Phosphate + ADPribose | cytosol | 2.7.7.35 | 2042031_._3_._peg_._41 | -
rxn10295_c: isopentadecanoyl-lipoteichoic acid synthesis (n=24), linked, unsubstituted | 24 CDPglycerol + Diglucosyl-1,2 diisopentadecanoylglycerol <-> 24 CMP + 24 H+ + Isopentadecanoyllipoteichoic acid (n=24), linked, unsubstituted | cytosol | 2.7.8.12 | 2042031_._3_._peg_._35 | -
rxn10304_c: isopentadecanoyl-lipoteichoic acid synthesis (n=24), linked, glucose substituted | 24 UDP-glucose + Isopentadecanoyllipoteichoic acid (n=24), linked, unsubstituted <-> 24 UDP + Isopentadecanoyllipoteichoic acid (n=24), linked, glucose substituted | cytosol | 2.4.1.52 | 2042031_._3_._peg_._39 | -
rxn10322_c: isopentadecanoyl-lipoteichoic acid synthesis (n=24), unlinked, D-alanine substituted | 24 ATP + 24 D-Alanine + Isopentadecanoyllipoteichoic acid (n=24), linked, unsubstituted -> 24 PPi + 24 AMP + 48 H+ + Isopentadecanoyllipoteichoic acid (n=24), linked, D-alanine substituted | cytosol | - | 2042031_._3_._peg_._1714 | -
rxn06728_c: CMP-N-acetylneuraminate:alpha-N-acetylneuraminyl-2,3-beta-D-galactoside alpha-2,8-N-acetylneuraminyltransferase | CMP-N-acetylneuraminate + alpha-N-Acetylneuraminyl-2,3-beta-D-galactosyl-R <-> CMP + H+ + alpha-N-Acetylneuraminyl-2,8-alpha-N-acetylneuraminyl-2,3-beta-D- galactosyl-R | cytosol | 2.4.99.8 | 2042031_._3_._peg_._1167 | -
rxn08808_c: Lysophospholipase L1 (2-acylglycerophosphoethanolamine, n-C18:0) (periplasm) | H2O + H+ + L-2-Lysophosphatidylethanolamine -> Glycerophosphoethanolamine + ocdca | cytosol | 3.1.1.5 | 2042031_._3_._peg_._1051 | -
rxn02391_c: Lysolecithin 2,3-acylmutase | 3-Lysolecithin <-> 2-Lysolecithin | cytosol | 5.4.1.1 | 2042031_._3_._peg_._281 | -
rxn10223_c: isopentadecanoyl-phosphatidate cytidylyltransferase | CTP + 1,2-diisopentadecanoyl-sn-glycerol 3-phosphate <-> PPi + H+ + CDP-1,2-diisopentadecanoylglycerol | cytosol | 2.7.7.41 | 2042031_._3_._peg_._1294 | -
rxn01241_c: Dihydrolipoamide:NAD+ oxidoreductase | NAD + Dihydrolipoamide <-> NADH + H+ + Lipoamide | cytosol | 1.8.1.4 | 2042031_._3_._peg_._1272 | -
rxn08819_c: Lysophospholipase L2 (2-acylglycerophosphotidate, n-C14:1) | H2O + 2-tetradec-7-enoyl-sn-glycerol 3-phosphate -> 2 H+ + Glycerol-3-phosphate + tetradecenoate | cytosol | 3.1.1.5 | 2042031_._3_._peg_._1051 | -
rxn00608_c: 6-phospho-beta-D-glucosyl-(1->4)-D-glucose 6-phosphoglucohydrolase | H2O + cellobiose 6-phoshate -> D-Glucose + D-glucose-6-phosphate | cytosol | 3.2.1.86 | (2042031_._3_._peg_._1505 or 2042031_._3_._peg_._1512 or 2042031_._3_._peg_._1515 or 2042031_._3_._peg_._273) or (2042031_._3_._peg_._1505 or 2042031_._3_._peg_._1512 or 2042031_._3_._peg_._1515 or 2042031_._3_._peg_._273) | -
rxn10290_c: myristoyl-lipoteichoic acid synthesis (n=24), linked, unsubstituted | 24 CDPglycerol + Diglucosyl-1,2 dimyristoylglycerol <-> 24 CMP + 24 H+ + Myristoyllipoteichoic acid (n=24), linked, unsubstituted | cytosol | 2.7.8.12 | 2042031_._3_._peg_._35 | -
rxn10317_c: myristoyl-lipoteichoic acid synthesis (n=24), unlinked, D-alanine substituted | 24 ATP + 24 D-Alanine + Myristoyllipoteichoic acid (n=24), linked, unsubstituted -> 24 PPi + 24 AMP + 50 H+ + Myristoyllipoteichoic acid (n=24), linked, D-alanine substituted | cytosol | - | 2042031_._3_._peg_._1714 | -
rxn10299_c: myristoyl-lipoteichoic acid synthesis (n=24), linked, glucose substituted | 24 UDP-glucose + Myristoyllipoteichoic acid (n=24), linked, unsubstituted <-> 24 UDP + Myristoyllipoteichoic acid (n=24), linked, glucose substituted | cytosol | 2.4.1.52 | 2042031_._3_._peg_._39 | -
rxn03409_c: Undecaprenyl-diphospho-N-acetylmuramoyl-(N-acetylglucosamine)- | ATP + NH3 + Undecaprenyl-diphospho-N-acetylmuramoyl--N-acetylglucosamine-L-ala-D-glu-meso-2-6-diaminopimeloyl-D-ala-D-ala -> ADP + Phosphate + H+ + Undecaprenyl-diphospho-N-acetylmuramoyl-(N-acetylglucosamine)-L-alanyl-D-glutaminyl-meso-2,6-diaminopimeloyl-D-alanyl-D-alanine | cytosol | 6.3.1.2 | 2042031_._3_._peg_._1322 | -
rxn10192_c: CDP-glycerol:poly(glycerophosphate) glycerophosphotransferase | 45 CDPglycerol + N-Acetyl-beta-D-mannosaminyl-1,4-N-acetyl-D- glucosaminyldiphosphoundecaprenol <-> 45 CMP + 45 H+ + Prenol-45n teichoic acid | cytosol | 2.7.8.12 | 2042031_._3_._peg_._35 and 2042031_._3_._peg_._35 | -
rxn10193_c: Poly(glycerol-phosphate) alpha-glucosyltransferase | 45 UDP-glucose + Prenol-45n teichoic acid <-> 45 UDP + Prenol-45n teichoic acid-glucose substituted | cytosol | 2.4.1.52 | 2042031_._3_._peg_._39 | -
rxn10191_c: D-alanine-poly(phosphoribitol) ligase | 45 ATP + 45 D-Alanine + Prenol-45n teichoic acid -> 45 PPi + 45 AMP + 90 H+ + Prenol-45n teichoic acid-alanine substituted | cytosol | 6.1.1.13 | 2042031_._3_._peg_._1711 and 2042031_._3_._peg_._1712 and 2042031_._3_._peg_._1714 | -
rxn10052_c: adenylate kinase (Inorganic triphosphate) | AMP + Triphosphate <-> ADP + PPi | cytosol | - | 2042031_._3_._peg_._948 | -
rxn04133_c: rxn04133 | H2O + 5-Hydroxyisourate -> CO2 + H+ + Allantoin | cytosol | - | - | -
rxn10289_c: palmitoyl-lipoteichoic acid synthesis (n=24), linked, unsubstituted | 24 CDPglycerol + Diglucosyl-1,2 dipalmitoylglycerol <-> 24 CMP + 24 H+ + Palmitoyllipoteichoic acid (n=24), linked, unsubstituted | cytosol | 2.7.8.12 | 2042031_._3_._peg_._35 | -
rxn10298_c: palmitoyl-lipoteichoic acid synthesis (n=24), linked, glucose substituted | 24 UDP-glucose + Palmitoyllipoteichoic acid (n=24), linked, unsubstituted <-> 24 UDP + Palmitoyllipoteichoic acid (n=24), linked, glucose substituted | cytosol | 2.4.1.52 | 2042031_._3_._peg_._39 | -
rxn10316_c: palmitoyl-lipoteichoic acid synthesis (n=24), unlinked, D-alanine substituted | 24 ATP + 24 D-Alanine + Palmitoyllipoteichoic acid (n=24), linked, unsubstituted -> 24 PPi + 24 AMP + 48 H+ + Palmitoyllipoteichoic acid (n=24), linked, D-alanine substituted | cytosol | - | 2042031_._3_._peg_._1714 | -
rxn09296_c: hydrogen peroxide reductase (thioredoxin) | H2O2 + trdrd -> 2 H2O + trdox | cytosol | 1.11.1.- | Thioredoxin | -
rxn08307_c: CDP-diacylglycerol synthetase (n-C14:0) | CTP + 1,2-ditetradecanoyl-sn-glycerol 3-phosphate <-> PPi + H+ + CDP-1,2-ditetradecanoylglycerol | cytosol | 2.7.7.41 | 2042031_._3_._peg_._1294 | -
rxn04046_c: Cobalt-precorrin-2 C(20)-methyltransferase | S-Adenosyl-homocysteine + Cobalt-precorrin 3 -> S-Adenosyl-L-methionine + 2 H+ + Cobalt-precorrin 2 | cytosol | 2.1.1.151 | - | -
rxn00137_c: Adenosine 3',5'-bisphosphate 3'-phosphohydrolase | H2O + Adenosine 3-5-bisphosphate -> Phosphate + AMP | cytosol | 3.1.3.7 | - | -
rxn04051_c: precorrin-6Y C5,15-methyltransferase (decarboxylating) | CO2 + 2 S-Adenosyl-homocysteine + H+ + Cobalt-precorrin 8 -> 2 S-Adenosyl-L-methionine + Cobalt-precorrin 6B | cytosol | 2.1.1.132 | - | -
rxn03891_c: trans-hexaprenyltranstransferase | Isopentenyldiphosphate + all-trans-Hexaprenyl diphosphate -> PPi + H+ + all-trans-Heptaprenyl diphosphate | cytosol | 2.5.1.-, 2.5.1.30 | - | -
rxn12008_c: rxn12008 | Isopentenyldiphosphate + all-trans-Heptaprenyl diphosphate -> PPi + H+ + Farnesylfarnesylgeraniol | cytosol | 2.5.1.- | - | -
rxn04049_c: precorrin-5 C1-methyltransferase | S-Adenosyl-homocysteine + H+ + Acetaldehyde + Cobalt-precorrin 6 -> H2O + S-Adenosyl-L-methionine + Cobalt-precorrin 5 | cytosol | 2.1.1.- | - | -
rxn12225_c: 2-octaprenylphenol hydroxylase | O2 + 2 2-Octaprenylphenol -> 2 2-Octaprenyl-6-hydroxyphenol | cytosol | - | - | -
rxn10197_c: TECA4S | H2O + 30 UDP-glucose + 30 UDP-N-acetyl-D-galactosamine -> 30 UDP + 30 H+ + 30 UMP + tcam | cytosol | - | - | -
rxn12224_c: 2-octaprenyl-6-methoxyphenol hydroxylase | O2 + 2-Octaprenyl-6-methoxyphenol -> H2O + 2-Octaprenyl-6-methoxy-1,4-benzoquinone | cytosol | - | - | -
rxn13661_c: S-adenosylmethione:2-demthylmenaquinone methyltransferase (menaquinone 7) | S-Adenosyl-homocysteine + H+ + Menaquinone 7 -> S-Adenosyl-L-methionine + 2dmmq7 | cytosol | - | - | -
rxn05267_c: 1,4-dihydroxy-2-naphthoate octaprenyltransferase | NADH + CO2 + PPi + H+ + 2dmmq7 -> NAD + 1-4-Dihydroxy-2-naphthoate + all-trans-Heptaprenyl diphosphate | cytosol | - | - | -
rxn10482_c: cob(II)yrinic acid a,c-diamide reductase | NAD + H+ + 2 Cob(I)yrinate diamide -> NADH + 2 Cob(II)yrinate diamide | cytosol | - | - | -
rxn05397_c: 11-methyl-3-oxo-dodecanoyl-ACP:NADP+ oxidoreductase | NADPH + H+ + 11-methyl-3-oxo-dodecanoyl-ACP -> NADP + 11-methyl-3-hydroxy-dodecanoyl-ACP | cytosol | 1.1.1.0 | - | -
rxn05398_c: 11-methyl-3-hydroxy-dodecanoyl-ACP hydro-lyase | 11-methyl-3-hydroxy-dodecanoyl-ACP -> H2O + 11-methyl-trans-dodec-2-enoyl-ACP | cytosol | 4.2.1.0 | - | -
rxn05399_c: 11-methyl-trans-dodec-2-enoyl-ACP:NADP+ oxidoreductase (A-specific) | NADPH + H+ + 11-methyl-trans-dodec-2-enoyl-ACP -> NADP + 11-methyl-dodecanoyl-ACP | cytosol | 1.3.1.0 | - | -
rxn05400_c: 11-methyl-dodecanoyl-ACP:malonyl-[acyl-carrier-protein] C-acyltransferase (decarboxylating) | Malonyl-acyl-carrierprotein- + 11-methyl-dodecanoyl-ACP -> CO2 + ACP + 13-methyl-3-oxo-tetra-decanoyl-ACP | cytosol | 2.3.1.0 | - | -
rxn05383_c: 3-methylbutanoyl-CoA:[acyl-carrier-protein] transferase | Isovaleryl-CoA + ACP -> CoA + H+ + isovaleryl-ACP | cytosol | 2.3.1.0 | - | -
rxn05384_c: 3-methylbutanoyl-ACP:malonyl-[acyl-carrier-protein] C-acyltransferase (decarboxylating) | Malonyl-acyl-carrierprotein- + isovaleryl-ACP -> CO2 + ACP + 5-methyl-3-oxo-hexanoyl-ACP | cytosol | 2.3.1.0 | - | -
rxn05358_c: 2-methylbutanoyl-CoA:[acyl-carrier-protein] transferase | 2-Methylbutyryl-CoA + ACP -> CoA + H+ + 2-methylbutyryl-ACP | cytosol | 2.3.1.0 | - | -
rxn05359_c: 4-methyl-3-oxo-hexanoyl-ACP:malonyl-[acyl-carrier-protein] C-acyltransferase (decarboxylating) | Malonyl-acyl-carrierprotein- + 2-methylbutyryl-ACP -> CO2 + ACP + 4-methyl-3-oxo-hexanoyl-ACP | cytosol | 2.3.1.0 | - | -
rxn10954_c: Fatty acid biosynthesis (n-C18:0) | 8 H2O + 16 NADP + 7 CO2 + 7 ACP + Octadecanoyl-ACP -> 16 NADPH + 15 H+ + Acetoacetyl-ACP + 7 Malonyl-acyl-carrierprotein- | cytosol | - | - | -
rxn05396_c: 9-methyl-decanoyl-ACP:malonyl-[acyl-carrier-protein] C-acyltransferase (decarboxylating) | Malonyl-acyl-carrierprotein- + 9-methyl-decanoyl-ACP -> CO2 + ACP + 11-methyl-3-oxo-dodecanoyl-ACP | cytosol | 2.3.1.0 | - | -
rxn05367_c: 6-methyl-octanoyl-ACP:malonyl-[acyl-carrier-protein] C-acyltransferase (decarboxylating) | Malonyl-acyl-carrierprotein- + 6-methyl-octanoyl-ACP -> CO2 + ACP + 8-methyl-3-oxo-decanoyl-ACP | cytosol | 2.3.1.0 | - | -
rxn05368_c: 8-methyl-3-oxo-decanoyl-ACP:NADP+ oxidoreductase | NADPH + H+ + 8-methyl-3-oxo-decanoyl-ACP -> NADP + 8-methyl-3-hydroxy-decanoyl-ACP | cytosol | 1.1.1.0 | - | -
rxn05369_c: 8-methyl-3-hydroxy-decanoyl-ACP hydro-lyase | 8-methyl-3-hydroxy-decanoyl-ACP -> H2O + 8-methyl-trans-dec-2-enoyl-ACP | cytosol | 4.2.1.0 | - | -
rxn05370_c: 8-methyl-trans-dec-2-enoyl-ACP:NADP+ oxidoreductase (A-specific) | NADPH + H+ + 8-methyl-trans-dec-2-enoyl-ACP -> NADP + 8-methyl-decanoyl-ACP | cytosol | 1.3.1.0 | - | -
rxn05371_c: 8-methyl-decanoyl-ACP:malonyl-[acyl-carrier-protein] C-acyltransferase (decarboxylating) | Malonyl-acyl-carrierprotein- + 8-methyl-decanoyl-ACP -> CO2 + ACP + 10-methyl-3-oxo-dodecanoyl-ACP | cytosol | 2.3.1.0 | - | -
rxn05372_c: 10-methyl-3-oxo-dodecanoyl-ACP:NADP+ oxidoreductase | NADPH + H+ + 10-methyl-3-oxo-dodecanoyl-ACP -> NADP + 10-methyl-3-hydroxy-dodecanoyl-ACP | cytosol | 1.1.1.0 | - | -
rxn05373_c: 10-methyl-3-hydroxy-dodecanoyl-ACP hydro-lyase | 10-methyl-3-hydroxy-dodecanoyl-ACP -> H2O + 10-methyl-trans-dodec-2-enoyl-ACP | cytosol | 4.2.1.0 | - | -
rxn05374_c: 10-methyl-trans-dodec-2-enoyl-ACP:NADP+ oxidoreductase (A-specific) | NADPH + H+ + 10-methyl-trans-dodec-2-enoyl-ACP -> NADP + 10-methyl-dodecanoyl-ACP | cytosol | 1.3.1.0 | - | -
rxn05375_c: 10-methyl-dodecanoyl-ACP:malonyl-[acyl-carrier-protein] C-acyltransferase (decarboxylating) | Malonyl-acyl-carrierprotein- + 10-methyl-dodecanoyl-ACP -> CO2 + ACP + 12-methyl-3-oxo-tetra-decanoyl-ACP | cytosol | 2.3.1.0 | - | -
rxn05376_c: 12-methyl-3-oxo-tetra-decanoyl-ACP:NADP+ oxidoreductase | NADPH + H+ + 12-methyl-3-oxo-tetra-decanoyl-ACP -> NADP + 12-methyl-3-hydroxy-tetra-decanoyl-ACP | cytosol | 1.1.1.0 | - | -
rxn05377_c: 12-methyl-3-hydroxy-tetra-decanoyl-ACP hydro-lyase | 12-methyl-3-hydroxy-tetra-decanoyl-ACP -> H2O + 12-methyl-trans-tetra-dec-2-enoyl-ACP | cytosol | 4.2.1.0 | - | -
rxn05437_c: 12-methyl-trans-tetra-dec-2-enoyl-ACP:NAD+ oxidoreductase (A-specific) | NADH + H+ + 12-methyl-trans-tetra-dec-2-enoyl-ACP -> NAD + 12-methyl-tetra-decanoyl-ACP | cytosol | 1.3.1.0 | - | -
rxn05379_c: 12-methyl-tetra-decanoyl-ACP:malonyl-[acyl-carrier-protein] C-acyltransferase (decarboxylating) | Malonyl-acyl-carrierprotein- + 12-methyl-tetra-decanoyl-ACP -> CO2 + ACP + 14-methyl-3-oxo-hexa-decanoyl-ACP | cytosol | 2.3.1.0 | - | -
rxn05380_c: 14-methyl-3-oxo-hexa-decanoyl-ACP:NADP+ oxidoreductase | NADPH + H+ + 14-methyl-3-oxo-hexa-decanoyl-ACP -> NADP + 14-methyl-3-hydroxy-hexa-decanoyl-ACP | cytosol | 1.1.1.0 | - | -
rxn05381_c: 14-methyl-3-hydroxy-hexa-decanoyl-ACP hydro-lyase | 14-methyl-3-hydroxy-hexa-decanoyl-ACP -> H2O + 14-methyl-trans-hexa-dec-2-enoyl-ACP | cytosol | 4.2.1.0 | - | -
rxn05438_c: 14-methyl-trans-hexa-dec-2-enoyl-ACP:NAD+ oxidoreductase (A-specific) | NADH + H+ + 14-methyl-trans-hexa-dec-2-enoyl-ACP -> NAD + 14-methyl-hexa-decanoyl-ACP | cytosol | 1.3.1.0 | - | -
rxn05452_c: 14-methyl-hexa-decanoyl-ACP:[acyl-carrier-protein] transferase | CoA + 2 H+ + 14-methyl-hexa-decanoyl-ACP -> fa12coa + ACP | cytosol | 2.3.1.0 | - | -
rxn05363_c: 4-methyl-hexanoyl-ACP:malonyl-[acyl-carrier-protein] C-acyltransferase (decarboxylating) | Malonyl-acyl-carrierprotein- + 4-methyl-hexanoyl-ACP -> CO2 + ACP + 6-methyl-3-oxo-octanoyl-ACP | cytosol | 2.3.1.0 | - | -
rxn05364_c: 6-methyl-3-oxo-octanoyl-ACP:NADP+ oxidoreductase | NADPH + H+ + 6-methyl-3-oxo-octanoyl-ACP -> NADP + 6-methyl-3-hydroxy-octanoyl-ACP | cytosol | 1.1.1.0 | - | -
rxn05365_c: 6-methyl-3-hydroxy-octanoyl-ACP hydro-lyase | 6-methyl-3-hydroxy-octanoyl-ACP -> H2O + 6-methyl-trans-oct-2-enoyl-ACP | cytosol | 4.2.1.0 | - | -
rxn05366_c: 6-methyl-trans-oct-2-enoyl-ACP:NADP+ oxidoreductase (A-specific) | NADPH + H+ + 6-methyl-trans-oct-2-enoyl-ACP -> NADP + 6-methyl-octanoyl-ACP | cytosol | 1.3.1.0 | - | -
rxn05388_c: 5-methyl-hexanoyl-ACP:malonyl-[acyl-carrier-protein] C-acyltransferase (decarboxylating) | Malonyl-acyl-carrierprotein- + 5-methyl-hexanoyl-ACP -> CO2 + ACP + 7-methyl-3-oxo-octanoyl-ACP | cytosol | 2.3.1.0 | - | -
rxn05389_c: 7-methyl-3-oxo-octanoyl-ACP:NADP+ oxidoreductase | NADPH + H+ + 7-methyl-3-oxo-octanoyl-ACP -> NADP + 7-methyl-3-hydroxy-octanoyl-ACP | cytosol | 1.1.1.0 | - | -
rxn05390_c: 7-methyl-3-hydroxy-octanoyl-ACP hydro-lyase | 7-methyl-3-hydroxy-octanoyl-ACP -> H2O + 7-methyl-trans-oct-2-enoyl-ACP | cytosol | 4.2.1.0 | - | -
rxn05391_c: 7-methyl-trans-oct-2-enoyl-ACP:NADP+ oxidoreductase (A-specific) | NADPH + H+ + 7-methyl-trans-oct-2-enoyl-ACP -> NADP + 7-methyl-octanoyl-ACP | cytosol | 1.3.1.0 | - | -
rxn05392_c: 7-methyl-octanoyl-ACP:malonyl-[acyl-carrier-protein] C-acyltransferase (decarboxylating) | Malonyl-acyl-carrierprotein- + 7-methyl-octanoyl-ACP -> CO2 + ACP + 9-methyl-3-oxo-decanoyl-ACP | cytosol | 2.3.1.0 | - | -
rxn05393_c: 9-methyl-3-oxo-decanoyl-ACP:NADP+ oxidoreductase | NADPH + H+ + 9-methyl-3-oxo-decanoyl-ACP -> NADP + 9-methyl-3-hydroxy-decanoyl-ACP | cytosol | 1.1.1.0 | - | -
rxn05394_c: 9-methyl-3-hydroxy-decanoyl-ACP hydro-lyase | 9-methyl-3-hydroxy-decanoyl-ACP -> H2O + 9-methyl-trans-dec-2-enoyl-ACP | cytosol | 4.2.1.0 | - | -
rxn05395_c: 9-methyl-trans-dec-2-enoyl-ACP:NADP+ oxidoreductase (A-specific) | NADPH + H+ + 9-methyl-trans-dec-2-enoyl-ACP -> NADP + 9-methyl-decanoyl-ACP | cytosol | 1.3.1.0 | - | -
rxn05404_c: 13-methyl-tetra-decanoyl-ACP:malonyl-[acyl-carrier-protein] C-acyltransferase (decarboxylating) | Malonyl-acyl-carrierprotein- + 13-methyl-tetra-decanoyl-ACP -> CO2 + ACP + 15-methyl-3-oxo-hexa-decanoyl-ACP | cytosol | 2.3.1.0 | - | -
rxn05405_c: 15-methyl-3-oxo-hexa-decanoyl-ACP:NADP+ oxidoreductase | NADPH + H+ + 15-methyl-3-oxo-hexa-decanoyl-ACP -> NADP + 15-methyl-3-hydroxy-hexa-decanoyl-ACP | cytosol | 1.1.1.0 | - | -
rxn05406_c: 15-methyl-3-hydroxy-hexa-decanoyl-ACP hydro-lyase | 15-methyl-3-hydroxy-hexa-decanoyl-ACP -> H2O + 15-methyl-trans-hexa-dec-2-enoyl-ACP | cytosol | 4.2.1.0 | - | -
rxn05444_c: 15-methyl-trans-hexa-dec-2-enoyl-ACP:NAD+ oxidoreductase (A-specific) | NADH + H+ + 15-methyl-trans-hexa-dec-2-enoyl-ACP -> NAD + 15-methyl-hexa-decanoyl-ACP | cytosol | 1.3.1.0 | - | -
rxn05454_c: 15-methyl-hexa-decanoyl-ACP:[acyl-carrier-protein] transferase | CoA + 2 H+ + 15-methyl-hexa-decanoyl-ACP -> fa11coa + ACP | cytosol | 2.3.1.0 | - | -
rxn05360_c: 4-methyl-3-oxo-hexanoyl-ACP:NADP+ oxidoreductase | NADPH + H+ + 4-methyl-3-oxo-hexanoyl-ACP -> NADP + 4-methyl-3-hydroxy-hexanoyl-ACP | cytosol | 1.1.1.0 | - | -
rxn05361_c: 4-methyl-3-hydroxy-hexanoyl-ACP hydro-lyase | 4-methyl-3-hydroxy-hexanoyl-ACP -> H2O + 4-methyl-trans-hex-2-enoyl-ACP | cytosol | 4.2.1.0 | - | -
rxn05362_c: 4-methyl-trans-hex-2-enoyl-ACP:NADP+ oxidoreductase (A-specific) | NADPH + H+ + 4-methyl-trans-hex-2-enoyl-ACP -> NADP + 4-methyl-hexanoyl-ACP | cytosol | 1.3.1.0 | - | -
rxn05385_c: 5-methyl-3-oxo-hexanoyl-ACP:NADP+ oxidoreductase | NADPH + H+ + 5-methyl-3-oxo-hexanoyl-ACP -> NADP + 5-methyl-3-hydroxy-hexanoyl-ACP | cytosol | 1.1.1.0 | - | -
rxn05386_c: 5-methyl-3-hydroxy-hexanoyl-ACP hydro-lyase | 5-methyl-3-hydroxy-hexanoyl-ACP -> H2O + 5-methyl-trans-hex-2-enoyl-ACP | cytosol | 4.2.1.0 | - | -
rxn05387_c: 5-methyl-trans-hex-2-enoyl-ACP:NADP+ oxidoreductase (A-specific) | NADPH + H+ + 5-methyl-trans-hex-2-enoyl-ACP -> NADP + 5-methyl-hexanoyl-ACP | cytosol | 1.3.1.0 | - | -
rxn05401_c: 13-methyl-3-oxo-tetra-decanoyl-ACP:NADP+ oxidoreductase | NADPH + H+ + 13-methyl-3-oxo-tetra-decanoyl-ACP -> NADP + 13-methyl-3-hydroxy-tetra-decanoyl-ACP | cytosol | 1.1.1.0 | - | -
rxn05402_c: 13-methyl-3-hydroxy-tetra-decanoyl-ACP hydro-lyase | 13-methyl-3-hydroxy-tetra-decanoyl-ACP -> H2O + 13-methyl-trans-tetra-dec-2-enoyl-ACP | cytosol | 4.2.1.0 | - | -
rxn05403_c: 13-methyl-trans-tetra-dec-2-enoyl-ACP:NADP+ oxidoreductase (A-specific) | NADPH + H+ + 13-methyl-trans-tetra-dec-2-enoyl-ACP -> NADP + 13-methyl-tetra-decanoyl-ACP | cytosol | 1.3.1.0 | - | -